# Cardiolipin Biosynthesis CL(18:1(9Z)/16:0/18:0/22:6(4Z,7Z,10Z,13Z,16Z,19Z)) (SMP0214095)

Organism: Homo sapiens
Category: Metabolite Pathway / Metabolic

## Summary
Cardiolipin (CL) is an important component of the inner mitochondrial membrane where it constitutes about 20% of the total lipid composition. It is essential for the optimal function of numerous enzymes that are involved in mitochondrial energy metabolism (Wikipedia). Cardiolipin biosynthesis occurs mainly in the mitochondria, but there also exists an alternative synthesis route for CDP-diacylglycerol that takes place in the endoplasmic reticulum. This second route may supplement this pathway. All membrane-localized enzymes are coloured dark green in the image. First, dihydroxyacetone phosphate (or glycerone phosphate) from glycolysis is used by the cytosolic enzyme glycerol-3-phosphate dehydrogenase [NAD(+)] to synthesize sn-glycerol 3-phosphate. Second, the mitochondrial outer membrane enzyme glycerol-3-phosphate acyltransferase esterifies an acyl-group to the sn-1 position of sn-glycerol 3-phosphate to form 1-acyl-sn-glycerol 3-phosphate (lysophosphatidic acid or LPA). Third, the enzyme 1-acyl-sn-glycerol-3-phosphate acyltransferase converts LPA into phosphatidic acid (PA or 1,2-diacyl-sn-glycerol 3-phosphate) by esterifying an acyl-group to the sn-2 position of the glycerol backbone. PA is then transferred to the inner mitochondrial membrane to continue cardiolipin synthesis. Fourth, magnesium-dependent phosphatidate cytidylyltransferase catalyzes the conversion of PA into CDP-diacylglycerol. Fifth, CDP-diacylglycerol--glycerol-3-phosphate 3-phosphatidyltransferase synthesizes phosphatidylglycerophosphate (PGP). Sixth, phosphatidylglycerophosphatase and protein-tyrosine phosphatase dephosphorylates PGP to form phosphatidylglycerol (PG). Last, cardiolipin synthase catalyzes the synthesis of cardiolipin by transferring a phosphatidyl group from a second CDP-diacylglycerol to PG. It requires a divalent metal cation cofactor.

## Reactions among these elements
1. Cytidine triphosphate + PA(18:1(9Z)/16:0) => Pyrophosphate + CDP-DG(18:1(9Z)/16:0); enzyme: Phosphatidate cytidylyltransferase 2 (CDS2)
2. Dihydroxyacetone phosphate + NADH => Glycerol 3-phosphate + NAD; enzyme: Glycerol-3-phosphate dehydrogenase [NAD(+)], cytoplasmic (GPD1)
3. CDP-DG(18:1(9Z)/16:0) + Glycerol 3-phosphate => PGP(18:1(9Z)/16:0) + Cytidine monophosphate; enzyme: CDP-diacylglycerol--glycerol-3-phosphate 3-phosphatidyltransferase, mitochondrial (PGS1)
4. Oleoyl-CoA + Glycerol 3-phosphate => Coenzyme A + LysoPA(18:1(9Z)/0:0); enzyme: Glycerol-3-phosphate acyltransferase (GPAM), glycerol-3-phosphate acyltransferase

## Proteins
Glycerol-3-phosphate dehydrogenase [NAD(+)], cytoplasmic (GPD1, P21695); 1-Acyl-sn-glycerol-3-phosphate acyltransferase epsilon (AGPAT5, Q9NUQ2); Phosphatidate cytidylyltransferase 2 (CDS2, O95674); CDP-diacylglycerol--glycerol-3-phosphate 3-phosphatidyltransferase, mitochondrial (PGS1, Q32NB8); Phosphatidylglycerophosphatase and protein-tyrosine phosphatase 1 (PTPMT1, Q8WUK0); Cardiolipin synthase (CRLS1, Q9UJA2); Glycerol-3-phosphate acyltransferase

## Genes in the diagram
GPAM

## Metabolites
CDP-DG(18:0/22:6(4Z,7Z,10Z,13Z,16Z,19Z)); CDP-DG(18:1(9Z)/16:0); Coenzyme A; Cytidine monophosphate; Cytidine triphosphate; Dihydroxyacetone phosphate; Glycerol 3-phosphate; Hydrogen Ion; LysoPA(18:1(9Z)/0:0); NAD; NADH; Oleoyl-CoA; PA(18:1(9Z)/16:0); PG(16:0/16:0); PGP(18:1(9Z)/16:0); Phosphate; Pyrophosphate; Water

## References
PMID 16678169, PMID 21173190, PMID 22409430, PMID 18238778, PMID 16460752, PMID 24549054, PMID 7772607, PMID 14702039, PMID 17974005